One subsystem of Model Exported from COBRA Toolbox (emilpaulitz/PCM), a genome-scale metabolic model of an organism or community that the file does not name: 5 reactions and 14 genes.

1. Phosphoglucomutase, EC 5.4.2.2
   beta-D-glucose 6-phosphate <=> Glucose 1-phosphate  (chloroplast)
   Genes: LOC110908878 or lcl_NC_035436.2_prot_XP_022009565.1_2359 or lcl_NC_035448.2_prot_XP_035840972.1_4807 or lcl_NC_035449.2_prot_XP_022025756.1_4301

2. G1P adenylyltransferase, EC 2.7.7.27
   Adenosine 5-triphosphate + H+, proton + Glucose 1-phosphate => Diphosphate, Pyrophosphate + ADP-Glucose  (chloroplast)
   Genes: (At1g05610 and At1g27680) or (At1g05610 and At2g21590) or (At1g05610 and At4g39210) or (At1g05610 and lcl_NC_035435.2_prot_XP_022028170.1_1264) or (At1g27680 and (lcl_NC_035443.2_prot_XP_021993005.1_700 or lcl_NC_035448.2_prot_XP_022018216.1_2783)) or (At2g21590 and (lcl_NC_035443.2_prot_XP_021993005.1_700 or lcl_NC_035448.2_prot_XP_022018216.1_2783)) or (At4g39210 and (lcl_NC_035443.2_prot_XP_021993005.1_700 or lcl_NC_035448.2_prot_XP_022018216.1_2783)) or (lcl_NC_035435.2_prot_XP_022028170.1_1264 and (lcl_NC_035443.2_prot_XP_021993005.1_700 or lcl_NC_035448.2_prot_XP_022018216.1_2783))

3. starch synthase, EC 2.4.1.21
   H2O, water + ADP-Glucose => Adenosine 5-diphosphate + H+, proton + Starch, X+1 glucose units  (chloroplast)
   Genes: LOC110869231 or LOC110912119 or LOC110936846

4. starch synthase, EC 2.4.1.21
   ADP-Glucose + Starch, X+1 glucose units => Adenosine 5-diphosphate + H+, proton + Starch, X+2 glucose units  (chloroplast)
   Genes: LOC110869231 or LOC110912119 or LOC110936846

5. starch synthase, EC 2.4.1.21
   ADP-Glucose + Starch, X+2 glucose units => Adenosine 5-diphosphate + H+, proton + Starch, X+3 glucose units  (chloroplast)
   Genes: LOC110869231 or LOC110912119 or LOC110936846

Subsystem: starch synthesis